modelPP_SOD (edkerk/pcSecYeastSpecies): Reactions with no subsystem (part 56 of 128)
Organism: Komagataella phaffii GS115
18082 reactions and 849 genes.

9436. r_PAS_chr1-3_0188_subunit_degradation
   585 H2O + 585 ATP + PAS_chr1-3_0188_subunit → 585 H+ + 585 Phosphate + 14 L-Glutamine + 27 L-Glutamate + 585 ADP + 6 L-Methionine + 59 L-Serine + 30 L-Alanine + 30 L-Aspartate + 25 Glycine + 24 L-Asparagine + 21 L-Arginine + 7 L-Tryptophan + 16 L-Phenylalanine + 25 L-Lysine + 8 L-Tyrosine + 24 L-Threonine + 2 L-Cysteine + 38 L-Leucine + 13 L-Histidine + 29 L-Valine + 19 L-Proline + 34 L-Isoleucine  (cytoplasm)

9437. r_PAS_chr1-3_0228_subunit_degradation
   370 H2O + 370 ATP + PAS_chr1-3_0228_subunit → 370 H+ + 370 Phosphate + 12 L-Glutamine + 30 L-Glutamate + 370 ADP + 5 L-Methionine + 15 L-Serine + 22 L-Alanine + 14 L-Aspartate + 18 Glycine + 13 L-Asparagine + 24 L-Arginine + 5 L-Tryptophan + 7 L-Phenylalanine + 49 L-Lysine + 15 L-Threonine + L-Cysteine + 23 L-Leucine + 5 L-Histidine + 12 L-Valine + 5 L-Proline + 11 L-Isoleucine  (cytoplasm)

9438. r_PAS_chr1-3_0272_subunit_degradation
   798 H2O + 798 ATP + PAS_chr1-3_0272_subunit → 798 H+ + 798 Phosphate + 26 L-Glutamine + 39 L-Glutamate + 798 ADP + 14 L-Methionine + 48 L-Serine + 38 L-Alanine + 45 L-Aspartate + 29 Glycine + 22 L-Asparagine + 37 L-Arginine + 6 L-Tryptophan + 21 L-Phenylalanine + 51 L-Lysine + 21 L-Tyrosine + 32 L-Threonine + 3 L-Cysteine + 75 L-Leucine + 10 L-Histidine + 40 L-Valine + 21 L-Proline + 37 L-Isoleucine  (cytoplasm)

9439. r_PAS_chr1-4_0211_subunit_degradation
   235 H2O + 235 ATP + PAS_chr1-4_0211_subunit → 235 H+ + 235 Phosphate + 5 L-Glutamine + 13 L-Glutamate + 235 ADP + 6 L-Methionine + 9 L-Serine + 13 L-Alanine + 7 L-Aspartate + 13 Glycine + 10 L-Asparagine + 10 L-Arginine + L-Tryptophan + 9 L-Phenylalanine + 13 L-Lysine + 10 L-Tyrosine + 11 L-Threonine + L-Cysteine + 17 L-Leucine + 4 L-Histidine + 14 L-Valine + 7 L-Proline + 9 L-Isoleucine  (cytoplasm)

9440. r_PAS_chr1-4_0276_subunit_degradation
   666 H2O + 666 ATP + PAS_chr1-4_0276_subunit → 666 H+ + 666 Phosphate + 11 L-Glutamine + 14 L-Glutamate + 666 ADP + 12 L-Methionine + 56 L-Serine + 27 L-Alanine + 38 L-Aspartate + 41 Glycine + 14 L-Asparagine + 25 L-Arginine + 16 L-Tryptophan + 13 L-Phenylalanine + 38 L-Lysine + 10 L-Tyrosine + 38 L-Threonine + 9 L-Cysteine + 36 L-Leucine + 17 L-Histidine + 46 L-Valine + 26 L-Proline + 27 L-Isoleucine  (cytoplasm)

9441. r_PAS_chr1-4_0277_subunit_degradation
   495 H2O + 495 ATP + PAS_chr1-4_0277_subunit → 495 H+ + 495 Phosphate + 15 L-Glutamine + 28 L-Glutamate + 495 ADP + 8 L-Methionine + 27 L-Serine + 16 L-Alanine + 28 L-Aspartate + 16 Glycine + 20 L-Asparagine + 20 L-Arginine + 7 L-Tryptophan + 16 L-Phenylalanine + 39 L-Lysine + 18 L-Tyrosine + 16 L-Threonine + 6 L-Cysteine + 36 L-Leucine + 3 L-Histidine + 19 L-Valine + 16 L-Proline + 28 L-Isoleucine  (cytoplasm)

9442. r_PAS_chr1-4_0285_subunit_degradation
   2100 H2O + 2100 ATP + PAS_chr1-4_0285_subunit → 2100 H+ + 2100 Phosphate + 53 L-Glutamine + 108 L-Glutamate + 2100 ADP + 20 L-Methionine + 153 L-Serine + 50 L-Alanine + 88 L-Aspartate + 45 Glycine + 89 L-Asparagine + 47 L-Arginine + 23 L-Tryptophan + 101 L-Phenylalanine + 119 L-Lysine + 69 L-Tyrosine + 99 L-Threonine + 10 L-Cysteine + 242 L-Leucine + 34 L-Histidine + 92 L-Valine + 60 L-Proline + 115 L-Isoleucine  (cytoplasm)

9443. r_PAS_chr1-4_0311_subunit_degradation
   926 H2O + 926 ATP + PAS_chr1-4_0311_subunit → 926 H+ + 926 Phosphate + 42 L-Glutamine + 56 L-Glutamate + 926 ADP + 14 L-Methionine + 49 L-Serine + 56 L-Alanine + 55 L-Aspartate + 36 Glycine + 29 L-Asparagine + 37 L-Arginine + 6 L-Tryptophan + 21 L-Phenylalanine + 75 L-Lysine + 13 L-Tyrosine + 37 L-Threonine + 4 L-Cysteine + 79 L-Leucine + 17 L-Histidine + 34 L-Valine + 16 L-Proline + 38 L-Isoleucine  (cytoplasm)

9444. r_PAS_chr1-4_0319_subunit_degradation
   1565 H2O + 1565 ATP + PAS_chr1-4_0319_subunit → 1565 H+ + 1565 Phosphate + 49 L-Glutamine + 81 L-Glutamate + 1565 ADP + 23 L-Methionine + 116 L-Serine + 95 L-Alanine + 77 L-Aspartate + 38 Glycine + 66 L-Asparagine + 50 L-Arginine + 7 L-Tryptophan + 53 L-Phenylalanine + 95 L-Lysine + 23 L-Tyrosine + 57 L-Threonine + 13 L-Cysteine + 139 L-Leucine + 16 L-Histidine + 61 L-Valine + 54 L-Proline + 92 L-Isoleucine  (cytoplasm)

9445. r_PAS_chr1-4_0356_subunit_degradation
   1303 H2O + 1303 ATP + PAS_chr1-4_0356_subunit → 1303 H+ + 1303 Phosphate + 42 L-Glutamine + 73 L-Glutamate + 1303 ADP + 22 L-Methionine + 78 L-Serine + 84 L-Alanine + 66 L-Aspartate + 93 Glycine + 49 L-Asparagine + 76 L-Arginine + 4 L-Tryptophan + 42 L-Phenylalanine + 76 L-Lysine + 24 L-Tyrosine + 35 L-Threonine + L-Cysteine + 91 L-Leucine + 20 L-Histidine + 55 L-Valine + 33 L-Proline + 40 L-Isoleucine  (cytoplasm)

9446. r_PAS_chr1-4_0403_subunit_degradation
   644 H2O + 644 ATP + PAS_chr1-4_0403_subunit → 644 H+ + 644 Phosphate + 21 L-Glutamine + 35 L-Glutamate + 644 ADP + 7 L-Methionine + 40 L-Serine + 43 L-Alanine + 37 L-Aspartate + 29 Glycine + 21 L-Asparagine + 18 L-Arginine + 2 L-Tryptophan + 18 L-Phenylalanine + 65 L-Lysine + 15 L-Tyrosine + 13 L-Threonine + 2 L-Cysteine + 48 L-Leucine + 9 L-Histidine + 28 L-Valine + 12 L-Proline + 34 L-Isoleucine  (cytoplasm)

9447. r_PAS_chr1-4_0490_SP_degradation
   27 H2O + 27 ATP + PAS_chr1-4_0490_sp → 27 H+ + 27 Phosphate + L-Glutamine + 27 ADP + L-Methionine + 3 L-Alanine + 2 L-Aspartate + Glycine + 2 L-Arginine + L-Lysine + 2 L-Tyrosine + 6 L-Leucine + L-Valine + L-Isoleucine  (cytoplasm)

9448. r_PAS_chr1-4_0493_subunit_degradation
   578 H2O + 578 ATP + PAS_chr1-4_0493_subunit → 578 H+ + 578 Phosphate + 10 L-Glutamine + 51 L-Glutamate + 578 ADP + 9 L-Methionine + 35 L-Serine + 31 L-Alanine + 28 L-Aspartate + 23 Glycine + 21 L-Asparagine + 28 L-Arginine + 2 L-Tryptophan + 18 L-Phenylalanine + 72 L-Lysine + 5 L-Tyrosine + 16 L-Threonine + 2 L-Cysteine + 26 L-Leucine + 6 L-Histidine + 30 L-Valine + 15 L-Proline + 18 L-Isoleucine  (cytoplasm)

9449. r_PAS_chr1-4_0539_subunit_degradation
   413 H2O + 413 ATP + PAS_chr1-4_0539_subunit → 413 H+ + 413 Phosphate + 12 L-Glutamine + 34 L-Glutamate + 413 ADP + 5 L-Methionine + 27 L-Serine + 16 L-Alanine + 29 L-Aspartate + 15 Glycine + 14 L-Asparagine + 19 L-Arginine + 2 L-Tryptophan + 11 L-Phenylalanine + 48 L-Lysine + 9 L-Tyrosine + 12 L-Threonine + 29 L-Leucine + 6 L-Histidine + 12 L-Valine + 7 L-Proline + 12 L-Isoleucine  (cytoplasm)

9450. r_PAS_chr1-4_0592_subunit_degradation
   978 H2O + 978 ATP + PAS_chr1-4_0592_subunit → 978 H+ + 978 Phosphate + 26 L-Glutamine + 65 L-Glutamate + 978 ADP + 22 L-Methionine + 52 L-Serine + 52 L-Alanine + 44 L-Aspartate + 34 Glycine + 26 L-Asparagine + 48 L-Arginine + 3 L-Tryptophan + 31 L-Phenylalanine + 49 L-Lysine + 27 L-Tyrosine + 41 L-Threonine + 7 L-Cysteine + 77 L-Leucine + 20 L-Histidine + 52 L-Valine + 39 L-Proline + 39 L-Isoleucine  (cytoplasm)

9451. r_PAS_chr1-4_0640_subunit_degradation
   646 H2O + 646 ATP + PAS_chr1-4_0640_subunit → 646 H+ + 646 Phosphate + 16 L-Glutamine + 25 L-Glutamate + 646 ADP + 8 L-Methionine + 47 L-Serine + 29 L-Alanine + 26 L-Aspartate + 31 Glycine + 28 L-Asparagine + 27 L-Arginine + 6 L-Tryptophan + 21 L-Phenylalanine + 36 L-Lysine + 14 L-Tyrosine + 32 L-Threonine + 8 L-Cysteine + 45 L-Leucine + 12 L-Histidine + 40 L-Valine + 21 L-Proline + 26 L-Isoleucine  (cytoplasm)

9452. r_PAS_chr1-4_0642_subunit_degradation
   319 H2O + 319 ATP + PAS_chr1-4_0642_subunit → 319 H+ + 319 Phosphate + 11 L-Glutamine + 27 L-Glutamate + 319 ADP + 7 L-Methionine + 7 L-Serine + 14 L-Alanine + 16 L-Aspartate + 9 Glycine + 12 L-Asparagine + 19 L-Arginine + L-Tryptophan + 5 L-Phenylalanine + 38 L-Lysine + 10 L-Tyrosine + 13 L-Threonine + 29 L-Leucine + 7 L-Histidine + 11 L-Valine + 5 L-Proline + 6 L-Isoleucine  (cytoplasm)

9453. r_PAS_chr1-4_0664_subunit_degradation
   1064 H2O + 1064 ATP + PAS_chr1-4_0664_subunit → 1064 H+ + 1064 Phosphate + 25 L-Glutamine + 86 L-Glutamate + 1064 ADP + 11 L-Methionine + 67 L-Serine + 49 L-Alanine + 64 L-Aspartate + 44 Glycine + 28 L-Asparagine + 43 L-Arginine + 15 L-Tryptophan + 24 L-Phenylalanine + 60 L-Lysine + 21 L-Tyrosine + 43 L-Threonine + 2 L-Cysteine + 63 L-Leucine + 24 L-Histidine + 52 L-Valine + 51 L-Proline + 48 L-Isoleucine  (cytoplasm)

9454. r_PAS_chr2-1_0030_subunit_degradation
   647 H2O + 647 ATP + PAS_chr2-1_0030_subunit → 647 H+ + 647 Phosphate + 23 L-Glutamine + 40 L-Glutamate + 647 ADP + 9 L-Methionine + 27 L-Serine + 29 L-Alanine + 32 L-Aspartate + 30 Glycine + 20 L-Asparagine + 18 L-Arginine + 2 L-Tryptophan + 15 L-Phenylalanine + 70 L-Lysine + 12 L-Tyrosine + 29 L-Threonine + 5 L-Cysteine + 45 L-Leucine + 12 L-Histidine + 34 L-Valine + 16 L-Proline + 31 L-Isoleucine  (cytoplasm)

9455. r_PAS_chr2-1_0234_subunit_degradation
   292 H2O + 292 ATP + PAS_chr2-1_0234_subunit → 292 H+ + 292 Phosphate + 8 L-Glutamine + 23 L-Glutamate + 292 ADP + 7 L-Methionine + 14 L-Serine + 9 L-Alanine + 15 L-Aspartate + 15 Glycine + 8 L-Asparagine + 19 L-Arginine + 3 L-Tryptophan + 3 L-Phenylalanine + 28 L-Lysine + 6 L-Tyrosine + 8 L-Threonine + 18 L-Leucine + 6 L-Histidine + 16 L-Valine + 11 L-Proline + 9 L-Isoleucine  (cytoplasm)

9456. r_PAS_chr2-1_0245_subunit_degradation
   533 H2O + 533 ATP + PAS_chr2-1_0245_subunit → 533 H+ + 533 Phosphate + 22 L-Glutamine + 50 L-Glutamate + 533 ADP + 8 L-Methionine + 27 L-Serine + 25 L-Alanine + 32 L-Aspartate + 17 Glycine + 20 L-Asparagine + 28 L-Arginine + 2 L-Tryptophan + 9 L-Phenylalanine + 80 L-Lysine + 3 L-Tyrosine + 13 L-Threonine + 27 L-Leucine + 6 L-Histidine + 12 L-Valine + 11 L-Proline + 19 L-Isoleucine  (cytoplasm)

9457. r_PAS_chr2-1_0378_subunit_degradation
   564 H2O + 564 ATP + PAS_chr2-1_0378_subunit → 564 H+ + 564 Phosphate + 11 L-Glutamine + 36 L-Glutamate + 564 ADP + 10 L-Methionine + 25 L-Serine + 40 L-Alanine + 20 L-Aspartate + 26 Glycine + 15 L-Asparagine + 29 L-Arginine + 2 L-Tryptophan + 15 L-Phenylalanine + 34 L-Lysine + 10 L-Tyrosine + 26 L-Threonine + 3 L-Cysteine + 46 L-Leucine + 7 L-Histidine + 34 L-Valine + 19 L-Proline + 27 L-Isoleucine  (cytoplasm)

9458. r_PAS_chr2-1_0481_subunit_degradation
   187 H2O + 187 ATP + PAS_chr2-1_0481_subunit → 187 H+ + 187 Phosphate + 4 L-Glutamine + 5 L-Glutamate + 187 ADP + 4 L-Methionine + 11 L-Serine + 16 L-Alanine + 8 L-Aspartate + 17 Glycine + 2 L-Asparagine + 16 L-Arginine + 4 L-Phenylalanine + 9 L-Lysine + L-Tyrosine + 13 L-Threonine + L-Cysteine + 7 L-Leucine + 2 L-Histidine + 14 L-Valine + 6 L-Proline + 5 L-Isoleucine  (cytoplasm)

9459. r_PAS_chr2-1_0592_subunit_degradation
   2789 H2O + 2789 ATP + PAS_chr2-1_0592_subunit → 2789 H+ + 2789 Phosphate + 88 L-Glutamine + 123 L-Glutamate + 2789 ADP + 39 L-Methionine + 220 L-Serine + 103 L-Alanine + 119 L-Aspartate + 94 Glycine + 115 L-Asparagine + 109 L-Arginine + 19 L-Tryptophan + 98 L-Phenylalanine + 164 L-Lysine + 56 L-Tyrosine + 118 L-Threonine + 30 L-Cysteine + 234 L-Leucine + 30 L-Histidine + 148 L-Valine + 123 L-Proline + 117 L-Isoleucine  (cytoplasm)

9460. r_PAS_chr2-1_0606_subunit_degradation
   1222 H2O + 1222 ATP + PAS_chr2-1_0606_subunit → 1222 H+ + 1222 Phosphate + 38 L-Glutamine + 74 L-Glutamate + 1222 ADP + 18 L-Methionine + 78 L-Serine + 46 L-Alanine + 65 L-Aspartate + 56 Glycine + 40 L-Asparagine + 36 L-Arginine + 16 L-Tryptophan + 32 L-Phenylalanine + 79 L-Lysine + 21 L-Tyrosine + 61 L-Threonine + 11 L-Cysteine + 98 L-Leucine + 21 L-Histidine + 69 L-Valine + 14 L-Proline + 68 L-Isoleucine  (cytoplasm)

9461. r_PAS_chr2-1_0655_subunit_degradation
   669 H2O + 669 ATP + PAS_chr2-1_0655_subunit → 669 H+ + 669 Phosphate + 26 L-Glutamine + 41 L-Glutamate + 669 ADP + 12 L-Methionine + 26 L-Serine + 33 L-Alanine + 32 L-Aspartate + 36 Glycine + 23 L-Asparagine + 30 L-Arginine + 7 L-Tryptophan + 13 L-Phenylalanine + 43 L-Lysine + 16 L-Tyrosine + 37 L-Threonine + 2 L-Cysteine + 44 L-Leucine + 14 L-Histidine + 28 L-Valine + 25 L-Proline + 28 L-Isoleucine  (cytoplasm)

9462. r_PAS_chr2-1_0680_subunit_degradation
   699 H2O + 699 ATP + PAS_chr2-1_0680_subunit → 699 H+ + 699 Phosphate + 19 L-Glutamine + 42 L-Glutamate + 699 ADP + 6 L-Methionine + 58 L-Serine + 22 L-Alanine + 36 L-Aspartate + 21 Glycine + 39 L-Asparagine + 18 L-Arginine + 4 L-Tryptophan + 18 L-Phenylalanine + 33 L-Lysine + 15 L-Tyrosine + 37 L-Threonine + 6 L-Cysteine + 53 L-Leucine + 8 L-Histidine + 42 L-Valine + 13 L-Proline + 49 L-Isoleucine  (cytoplasm)

9463. r_PAS_chr2-1_0709_subunit_degradation
   1602 H2O + 1602 ATP + PAS_chr2-1_0709_subunit → 1602 H+ + 1602 Phosphate + 45 L-Glutamine + 108 L-Glutamate + 1602 ADP + 27 L-Methionine + 84 L-Serine + 67 L-Alanine + 78 L-Aspartate + 63 Glycine + 50 L-Asparagine + 70 L-Arginine + 10 L-Tryptophan + 63 L-Phenylalanine + 88 L-Lysine + 27 L-Tyrosine + 66 L-Threonine + 11 L-Cysteine + 132 L-Leucine + 23 L-Histidine + 78 L-Valine + 54 L-Proline + 90 L-Isoleucine  (cytoplasm)

9464. r_PAS_chr2-1_0725_subunit_degradation
   488 H2O + 488 ATP + PAS_chr2-1_0725_subunit → 488 H+ + 488 Phosphate + 11 L-Glutamine + 27 L-Glutamate + 488 ADP + 8 L-Methionine + 29 L-Serine + 21 L-Alanine + 19 L-Aspartate + 22 Glycine + 17 L-Asparagine + 19 L-Arginine + 4 L-Tryptophan + 11 L-Phenylalanine + 34 L-Lysine + 13 L-Tyrosine + 27 L-Threonine + 5 L-Cysteine + 34 L-Leucine + 7 L-Histidine + 38 L-Valine + 10 L-Proline + 21 L-Isoleucine  (cytoplasm)

9465. r_PAS_chr2-1_0781_subunit_degradation
   540 H2O + 540 ATP + PAS_chr2-1_0781_subunit → 540 H+ + 540 Phosphate + 20 L-Glutamine + 35 L-Glutamate + 540 ADP + 9 L-Methionine + 34 L-Serine + 23 L-Alanine + 24 L-Aspartate + 14 Glycine + 22 L-Asparagine + 28 L-Arginine + 4 L-Tryptophan + 18 L-Phenylalanine + 30 L-Lysine + 14 L-Tyrosine + 16 L-Threonine + 4 L-Cysteine + 54 L-Leucine + 5 L-Histidine + 23 L-Valine + 11 L-Proline + 29 L-Isoleucine  (cytoplasm)

9466. r_PAS_chr2-1_0861_subunit_degradation
   672 H2O + 672 ATP + PAS_chr2-1_0861_subunit → 672 H+ + 672 Phosphate + 31 L-Glutamine + 95 L-Glutamate + 672 ADP + 8 L-Methionine + 40 L-Serine + 28 L-Alanine + 51 L-Aspartate + 12 Glycine + 24 L-Asparagine + 11 L-Arginine + 2 L-Tryptophan + 19 L-Phenylalanine + 46 L-Lysine + 9 L-Tyrosine + 24 L-Threonine + L-Cysteine + 39 L-Leucine + 6 L-Histidine + 29 L-Valine + 18 L-Proline + 25 L-Isoleucine  (cytoplasm)

9467. r_PAS_chr2-1_0863_subunit_degradation
   681 H2O + 681 ATP + PAS_chr2-1_0863_subunit → 681 H+ + 681 Phosphate + 17 L-Glutamine + 41 L-Glutamate + 681 ADP + 8 L-Methionine + 40 L-Serine + 21 L-Alanine + 52 L-Aspartate + 38 Glycine + 30 L-Asparagine + 27 L-Arginine + 11 L-Tryptophan + 22 L-Phenylalanine + 34 L-Lysine + 10 L-Tyrosine + 34 L-Threonine + 5 L-Cysteine + 46 L-Leucine + 9 L-Histidine + 36 L-Valine + 17 L-Proline + 27 L-Isoleucine  (cytoplasm)

9468. r_PAS_chr2-2_0045_subunit_degradation
   2338 H2O + 2338 ATP + PAS_chr2-2_0045_subunit → 2338 H+ + 2338 Phosphate + 74 L-Glutamine + 129 L-Glutamate + 2338 ADP + 24 L-Methionine + 213 L-Serine + 119 L-Alanine + 95 L-Aspartate + 41 Glycine + 80 L-Asparagine + 69 L-Arginine + 10 L-Tryptophan + 106 L-Phenylalanine + 115 L-Lysine + 45 L-Tyrosine + 91 L-Threonine + 12 L-Cysteine + 252 L-Leucine + 26 L-Histidine + 117 L-Valine + 56 L-Proline + 126 L-Isoleucine  (cytoplasm)

9469. r_PAS_chr2-2_0055_subunit_degradation
   217 H2O + 217 ATP + PAS_chr2-2_0055_subunit → 217 H+ + 217 Phosphate + 10 L-Glutamine + 15 L-Glutamate + 217 ADP + 6 L-Methionine + 10 L-Serine + 17 L-Alanine + 11 L-Aspartate + 5 Glycine + 5 L-Asparagine + 11 L-Arginine + 2 L-Phenylalanine + 18 L-Lysine + 9 L-Tyrosine + 6 L-Threonine + 2 L-Cysteine + 16 L-Leucine + 6 L-Histidine + 9 L-Valine + 6 L-Proline + 4 L-Isoleucine  (cytoplasm)

9470. r_PAS_chr2-2_0099_subunit_degradation
   470 H2O + 470 ATP + PAS_chr2-2_0099_subunit → 470 H+ + 470 Phosphate + 18 L-Glutamine + 44 L-Glutamate + 470 ADP + 5 L-Methionine + 31 L-Serine + 30 L-Alanine + 40 L-Aspartate + 15 Glycine + 12 L-Asparagine + 25 L-Arginine + L-Tryptophan + 9 L-Phenylalanine + 45 L-Lysine + 8 L-Tyrosine + 13 L-Threonine + L-Cysteine + 26 L-Leucine + 6 L-Histidine + 11 L-Valine + 10 L-Proline + 13 L-Isoleucine  (cytoplasm)

9471. r_PAS_chr2-2_0129_subunit_degradation
   339 H2O + 339 ATP + PAS_chr2-2_0129_subunit → 339 H+ + 339 Phosphate + 10 L-Glutamine + 19 L-Glutamate + 339 ADP + 8 L-Methionine + 13 L-Serine + 16 L-Alanine + 9 L-Aspartate + 18 Glycine + 9 L-Asparagine + 15 L-Arginine + 3 L-Tryptophan + 6 L-Phenylalanine + 42 L-Lysine + 5 L-Tyrosine + 16 L-Threonine + L-Cysteine + 17 L-Leucine + 7 L-Histidine + 19 L-Valine + 13 L-Proline + 16 L-Isoleucine  (cytoplasm)

9472. r_PAS_chr2-2_0130_subunit_degradation
   465 H2O + 465 ATP + PAS_chr2-2_0130_subunit → 465 H+ + 465 Phosphate + 13 L-Glutamine + 57 L-Glutamate + 465 ADP + 14 L-Methionine + 37 L-Serine + 19 L-Alanine + 18 L-Aspartate + 17 Glycine + 16 L-Asparagine + 24 L-Arginine + 2 L-Tryptophan + 6 L-Phenylalanine + 43 L-Lysine + 7 L-Tyrosine + 17 L-Threonine + 25 L-Leucine + 3 L-Histidine + 15 L-Valine + 10 L-Proline + 16 L-Isoleucine  (cytoplasm)

9473. r_PAS_chr2-2_0196_subunit_degradation
   906 H2O + 906 ATP + PAS_chr2-2_0196_subunit → 906 H+ + 906 Phosphate + 24 L-Glutamine + 66 L-Glutamate + 906 ADP + 19 L-Methionine + 53 L-Serine + 20 L-Alanine + 53 L-Aspartate + 17 Glycine + 55 L-Asparagine + 37 L-Arginine + 2 L-Tryptophan + 41 L-Phenylalanine + 65 L-Lysine + 32 L-Tyrosine + 31 L-Threonine + 5 L-Cysteine + 74 L-Leucine + 16 L-Histidine + 29 L-Valine + 22 L-Proline + 37 L-Isoleucine  (cytoplasm)

9474. r_PAS_chr2-2_0242_subunit_degradation
   237 H2O + 237 ATP + PAS_chr2-2_0242_subunit → 237 H+ + 237 Phosphate + 11 L-Glutamine + 8 L-Glutamate + 237 ADP + 8 L-Methionine + 11 L-Serine + 5 L-Alanine + 15 L-Aspartate + 6 Glycine + 6 L-Asparagine + 13 L-Arginine + 2 L-Tryptophan + 8 L-Phenylalanine + 23 L-Lysine + 6 L-Tyrosine + 5 L-Threonine + 2 L-Cysteine + 20 L-Leucine + 7 L-Histidine + 15 L-Valine + 4 L-Proline + 9 L-Isoleucine  (cytoplasm)

9475. r_PAS_chr2-2_0379_subunit_degradation
   790 H2O + 790 ATP + PAS_chr2-2_0379_subunit → 790 H+ + 790 Phosphate + 20 L-Glutamine + 58 L-Glutamate + 790 ADP + 10 L-Methionine + 42 L-Serine + 53 L-Alanine + 46 L-Aspartate + 28 Glycine + 31 L-Asparagine + 35 L-Arginine + L-Tryptophan + 26 L-Phenylalanine + 53 L-Lysine + 15 L-Tyrosine + 29 L-Threonine + 5 L-Cysteine + 48 L-Leucine + 9 L-Histidine + 37 L-Valine + 30 L-Proline + 33 L-Isoleucine  (cytoplasm)

9476. r_PAS_chr3_0065_subunit_degradation
   2202 H2O + 2202 ATP + PAS_chr3_0065_subunit → 2202 H+ + 2202 Phosphate + 63 L-Glutamine + 129 L-Glutamate + 2202 ADP + 27 L-Methionine + 149 L-Serine + 83 L-Alanine + 123 L-Aspartate + 93 Glycine + 67 L-Asparagine + 71 L-Arginine + 14 L-Tryptophan + 83 L-Phenylalanine + 152 L-Lysine + 35 L-Tyrosine + 112 L-Threonine + 9 L-Cysteine + 152 L-Leucine + 25 L-Histidine + 140 L-Valine + 56 L-Proline + 112 L-Isoleucine  (cytoplasm)

9477. r_PAS_chr3_0094_subunit_degradation
   1298 H2O + 1298 ATP + PAS_chr3_0094_subunit → 1298 H+ + 1298 Phosphate + 38 L-Glutamine + 72 L-Glutamate + 1298 ADP + 20 L-Methionine + 108 L-Serine + 48 L-Alanine + 85 L-Aspartate + 36 Glycine + 52 L-Asparagine + 32 L-Arginine + 5 L-Tryptophan + 34 L-Phenylalanine + 108 L-Lysine + 25 L-Tyrosine + 57 L-Threonine + 3 L-Cysteine + 104 L-Leucine + 23 L-Histidine + 57 L-Valine + 40 L-Proline + 53 L-Isoleucine  (cytoplasm)

9478. r_PAS_chr3_0110_subunit_degradation
   850 H2O + 850 ATP + PAS_chr3_0110_subunit → 850 H+ + 850 Phosphate + 23 L-Glutamine + 79 L-Glutamate + 850 ADP + 14 L-Methionine + 64 L-Serine + 35 L-Alanine + 73 L-Aspartate + 19 Glycine + 30 L-Asparagine + 39 L-Arginine + 2 L-Tryptophan + 24 L-Phenylalanine + 89 L-Lysine + 19 L-Tyrosine + 27 L-Threonine + 3 L-Cysteine + 33 L-Leucine + 7 L-Histidine + 26 L-Valine + 18 L-Proline + 31 L-Isoleucine  (cytoplasm)

9479. r_PAS_chr3_0131_subunit_degradation
   245 H2O + 245 ATP + PAS_chr3_0131_subunit → 245 H+ + 245 Phosphate + 9 L-Glutamine + 6 L-Glutamate + 245 ADP + 5 L-Methionine + 9 L-Serine + 11 L-Alanine + 13 L-Aspartate + 7 Glycine + 5 L-Asparagine + 15 L-Arginine + 7 L-Phenylalanine + 22 L-Lysine + 6 L-Tyrosine + 8 L-Threonine + 5 L-Cysteine + 15 L-Leucine + 4 L-Histidine + 17 L-Valine + 12 L-Proline + 14 L-Isoleucine  (cytoplasm)

9480. r_PAS_chr3_0160_subunit_degradation
   380 H2O + 380 ATP + PAS_chr3_0160_subunit → 380 H+ + 380 Phosphate + 11 L-Glutamine + 23 L-Glutamate + 380 ADP + 7 L-Methionine + 16 L-Serine + 19 L-Alanine + 16 L-Aspartate + 12 Glycine + 17 L-Asparagine + 16 L-Arginine + 2 L-Tryptophan + 14 L-Phenylalanine + 28 L-Lysine + 8 L-Tyrosine + 11 L-Threonine + 2 L-Cysteine + 33 L-Leucine + 10 L-Histidine + 20 L-Valine + 13 L-Proline + 16 L-Isoleucine  (cytoplasm)

9481. r_PAS_chr3_0207_subunit_degradation
   686 H2O + 686 ATP + PAS_chr3_0207_subunit → 686 H+ + 686 Phosphate + 21 L-Glutamine + 40 L-Glutamate + 686 ADP + 8 L-Methionine + 50 L-Serine + 30 L-Alanine + 34 L-Aspartate + 33 Glycine + 33 L-Asparagine + 34 L-Arginine + 9 L-Tryptophan + 21 L-Phenylalanine + 45 L-Lysine + 14 L-Tyrosine + 28 L-Threonine + 9 L-Cysteine + 42 L-Leucine + 7 L-Histidine + 32 L-Valine + 16 L-Proline + 23 L-Isoleucine  (cytoplasm)

9482. r_PAS_chr3_0212_subunit_degradation
   848 H2O + 848 ATP + PAS_chr3_0212_subunit → 848 H+ + 848 Phosphate + 21 L-Glutamine + 75 L-Glutamate + 848 ADP + 10 L-Methionine + 40 L-Serine + 49 L-Alanine + 48 L-Aspartate + 37 Glycine + 26 L-Asparagine + 50 L-Arginine + 2 L-Tryptophan + 27 L-Phenylalanine + 78 L-Lysine + 11 L-Tyrosine + 23 L-Threonine + 2 L-Cysteine + 54 L-Leucine + 12 L-Histidine + 40 L-Valine + 21 L-Proline + 28 L-Isoleucine  (cytoplasm)

9483. r_PAS_chr3_0240_subunit_degradation
   596 H2O + 596 ATP + PAS_chr3_0240_subunit → 596 H+ + 596 Phosphate + 12 L-Glutamine + 25 L-Glutamate + 596 ADP + 12 L-Methionine + 50 L-Serine + 20 L-Alanine + 28 L-Aspartate + 24 Glycine + 23 L-Asparagine + 35 L-Arginine + 7 L-Tryptophan + 14 L-Phenylalanine + 39 L-Lysine + 15 L-Tyrosine + 32 L-Threonine + 4 L-Cysteine + 29 L-Leucine + 17 L-Histidine + 35 L-Valine + 14 L-Proline + 25 L-Isoleucine  (cytoplasm)

9484. r_PAS_chr3_0268_subunit_degradation
   478 H2O + 478 ATP + PAS_chr3_0268_subunit → 478 H+ + 478 Phosphate + 6 L-Glutamine + 27 L-Glutamate + 478 ADP + 6 L-Methionine + 29 L-Serine + 13 L-Alanine + 13 L-Aspartate + 32 Glycine + 14 L-Asparagine + 18 L-Arginine + 3 L-Tryptophan + 17 L-Phenylalanine + 28 L-Lysine + 10 L-Tyrosine + 25 L-Threonine + 6 L-Cysteine + 36 L-Leucine + 7 L-Histidine + 28 L-Valine + 16 L-Proline + 35 L-Isoleucine  (cytoplasm)

9485. r_PAS_chr3_0290_SP_degradation
   27 H2O + 27 ATP + PAS_chr3_0290_sp → 27 H+ + 27 Phosphate + 2 L-Glutamine + 2 L-Glutamate + 27 ADP + L-Methionine + 2 L-Alanine + L-Aspartate + L-Tryptophan + L-Tyrosine + L-Threonine + 2 L-Leucine + 3 L-Histidine + L-Valine + 4 L-Isoleucine  (cytoplasm)

9486. r_PAS_chr3_0344_subunit_degradation
   1651 H2O + 1651 ATP + PAS_chr3_0344_subunit → 1651 H+ + 1651 Phosphate + 55 L-Glutamine + 121 L-Glutamate + 1651 ADP + 26 L-Methionine + 106 L-Serine + 61 L-Alanine + 99 L-Aspartate + 71 Glycine + 65 L-Asparagine + 80 L-Arginine + 7 L-Tryptophan + 50 L-Phenylalanine + 96 L-Lysine + 36 L-Tyrosine + 55 L-Threonine + 10 L-Cysteine + 90 L-Leucine + 21 L-Histidine + 75 L-Valine + 62 L-Proline + 85 L-Isoleucine  (cytoplasm)

9487. r_PAS_chr3_0573_subunit_degradation
   750 H2O + 750 ATP + PAS_chr3_0573_subunit → 750 H+ + 750 Phosphate + 29 L-Glutamine + 77 L-Glutamate + 750 ADP + 11 L-Methionine + 42 L-Serine + 47 L-Alanine + 56 L-Aspartate + 29 Glycine + 26 L-Asparagine + 29 L-Arginine + 3 L-Tryptophan + 16 L-Phenylalanine + 63 L-Lysine + 19 L-Tyrosine + 22 L-Threonine + 48 L-Leucine + 5 L-Histidine + 23 L-Valine + 12 L-Proline + 21 L-Isoleucine  (cytoplasm)

9488. r_PAS_chr3_0681_subunit_degradation
   276 H2O + 276 ATP + PAS_chr3_0681_subunit → 276 H+ + 276 Phosphate + 9 L-Glutamine + 15 L-Glutamate + 276 ADP + 8 L-Methionine + 17 L-Serine + 10 L-Alanine + 11 L-Aspartate + 7 Glycine + 10 L-Asparagine + 9 L-Arginine + 3 L-Tryptophan + 7 L-Phenylalanine + 13 L-Lysine + 9 L-Tyrosine + 13 L-Threonine + 5 L-Cysteine + 19 L-Leucine + 9 L-Histidine + 14 L-Valine + 9 L-Proline + 17 L-Isoleucine  (cytoplasm)

9489. r_PAS_chr3_0683_subunit_degradation
   378 H2O + 378 ATP + PAS_chr3_0683_subunit → 378 H+ + 378 Phosphate + 16 L-Glutamine + 28 L-Glutamate + 378 ADP + 9 L-Methionine + 18 L-Serine + 21 L-Alanine + 15 L-Aspartate + 18 Glycine + 13 L-Asparagine + 20 L-Arginine + 5 L-Phenylalanine + 37 L-Lysine + 7 L-Tyrosine + 10 L-Threonine + 5 L-Cysteine + 19 L-Leucine + 8 L-Histidine + 17 L-Valine + 16 L-Proline + 10 L-Isoleucine  (cytoplasm)

9490. r_PAS_chr3_0684_subunit_degradation
   864 H2O + 864 ATP + PAS_chr3_0684_subunit → 864 H+ + 864 Phosphate + 29 L-Glutamine + 56 L-Glutamate + 864 ADP + 15 L-Methionine + 54 L-Serine + 41 L-Alanine + 39 L-Aspartate + 21 Glycine + 37 L-Asparagine + 45 L-Arginine + 2 L-Tryptophan + 20 L-Phenylalanine + 58 L-Lysine + 15 L-Tyrosine + 43 L-Threonine + 6 L-Cysteine + 79 L-Leucine + 12 L-Histidine + 41 L-Valine + 22 L-Proline + 31 L-Isoleucine  (cytoplasm)

9491. r_PAS_chr3_0722_subunit_degradation
   195 H2O + 195 ATP + PAS_chr3_0722_subunit → 195 H+ + 195 Phosphate + 7 L-Glutamine + 7 L-Glutamate + 195 ADP + 4 L-Methionine + 7 L-Serine + 4 L-Alanine + 11 L-Aspartate + 11 Glycine + 5 L-Asparagine + 9 L-Arginine + 3 L-Phenylalanine + 24 L-Lysine + 5 L-Tyrosine + 12 L-Threonine + 4 L-Cysteine + 13 L-Leucine + 4 L-Histidine + 7 L-Valine + 3 L-Proline + 11 L-Isoleucine  (cytoplasm)

9492. r_PAS_chr3_0738_subunit_degradation
   989 H2O + 989 ATP + PAS_chr3_0738_subunit → 989 H+ + 989 Phosphate + 31 L-Glutamine + 79 L-Glutamate + 989 ADP + 16 L-Methionine + 46 L-Serine + 43 L-Alanine + 56 L-Aspartate + 46 Glycine + 31 L-Asparagine + 42 L-Arginine + 3 L-Tryptophan + 23 L-Phenylalanine + 79 L-Lysine + 7 L-Tyrosine + 44 L-Threonine + L-Cysteine + 63 L-Leucine + 11 L-Histidine + 51 L-Valine + 31 L-Proline + 59 L-Isoleucine  (cytoplasm)

9493. r_PAS_chr3_0757_subunit_degradation
   730 H2O + 730 ATP + PAS_chr3_0757_subunit → 730 H+ + 730 Phosphate + 22 L-Glutamine + 43 L-Glutamate + 730 ADP + 9 L-Methionine + 39 L-Serine + 31 L-Alanine + 31 L-Aspartate + 16 Glycine + 29 L-Asparagine + 17 L-Arginine + 7 L-Tryptophan + 31 L-Phenylalanine + 49 L-Lysine + 30 L-Tyrosine + 34 L-Threonine + 5 L-Cysteine + 84 L-Leucine + 13 L-Histidine + 19 L-Valine + 22 L-Proline + 32 L-Isoleucine  (cytoplasm)

9494. r_PAS_chr3_0782_subunit_degradation
   1030 H2O + 1030 ATP + PAS_chr3_0782_subunit → 1030 H+ + 1030 Phosphate + 22 L-Glutamine + 53 L-Glutamate + 1030 ADP + 7 L-Methionine + 48 L-Serine + 53 L-Alanine + 49 L-Aspartate + 56 Glycine + 45 L-Asparagine + 32 L-Arginine + 16 L-Tryptophan + 35 L-Phenylalanine + 50 L-Lysine + 16 L-Tyrosine + 65 L-Threonine + 11 L-Cysteine + 83 L-Leucine + 19 L-Histidine + 61 L-Valine + 19 L-Proline + 54 L-Isoleucine  (cytoplasm)

9495. r_PAS_chr3_0785_subunit_degradation
   241 H2O + 241 ATP + PAS_chr3_0785_subunit → 241 H+ + 241 Phosphate + 13 L-Glutamine + 10 L-Glutamate + 241 ADP + 6 L-Methionine + 22 L-Serine + 11 L-Alanine + 14 L-Aspartate + 9 Glycine + 18 L-Asparagine + 13 L-Arginine + L-Tryptophan + 4 L-Phenylalanine + 23 L-Lysine + 3 L-Tyrosine + 9 L-Threonine + 10 L-Leucine + L-Histidine + 8 L-Valine + 2 L-Proline + 10 L-Isoleucine  (cytoplasm)

9496. r_PAS_chr3_0818_subunit_degradation
   707 H2O + 707 ATP + PAS_chr3_0818_subunit → 707 H+ + 707 Phosphate + 22 L-Glutamine + 43 L-Glutamate + 707 ADP + 9 L-Methionine + 41 L-Serine + 29 L-Alanine + 29 L-Aspartate + 33 Glycine + 21 L-Asparagine + 28 L-Arginine + 2 L-Tryptophan + 21 L-Phenylalanine + 55 L-Lysine + 11 L-Tyrosine + 31 L-Threonine + 4 L-Cysteine + 49 L-Leucine + 12 L-Histidine + 40 L-Valine + 22 L-Proline + 43 L-Isoleucine  (cytoplasm)

9497. r_PAS_chr3_0846_subunit_degradation
   1292 H2O + 1292 ATP + PAS_chr3_0846_subunit → 1292 H+ + 1292 Phosphate + 52 L-Glutamine + 76 L-Glutamate + 1292 ADP + 22 L-Methionine + 71 L-Serine + 48 L-Alanine + 59 L-Aspartate + 75 Glycine + 52 L-Asparagine + 57 L-Arginine + 12 L-Tryptophan + 34 L-Phenylalanine + 71 L-Lysine + 58 L-Tyrosine + 39 L-Threonine + 5 L-Cysteine + 80 L-Leucine + 28 L-Histidine + 46 L-Valine + 54 L-Proline + 56 L-Isoleucine  (cytoplasm)

9498. r_PAS_chr3_0903_subunit_degradation
   505 H2O + 505 ATP + PAS_chr3_0903_subunit → 505 H+ + 505 Phosphate + 20 L-Glutamine + 51 L-Glutamate + 505 ADP + 9 L-Methionine + 25 L-Serine + 21 L-Alanine + 24 L-Aspartate + 17 Glycine + 12 L-Asparagine + 25 L-Arginine + 4 L-Tryptophan + 5 L-Phenylalanine + 53 L-Lysine + 5 L-Tyrosine + 16 L-Threonine + 34 L-Leucine + 5 L-Histidine + 25 L-Valine + 22 L-Proline + 17 L-Isoleucine  (cytoplasm)

9499. r_PAS_chr3_0991_subunit_degradation
   414 H2O + 414 ATP + PAS_chr3_0991_subunit → 414 H+ + 414 Phosphate + 13 L-Glutamine + 20 L-Glutamate + 414 ADP + 7 L-Methionine + 24 L-Serine + 7 L-Alanine + 23 L-Aspartate + 14 Glycine + 18 L-Asparagine + 16 L-Arginine + L-Tryptophan + 15 L-Phenylalanine + 41 L-Lysine + 9 L-Tyrosine + 12 L-Threonine + 33 L-Leucine + 7 L-Histidine + 27 L-Valine + 19 L-Proline + 14 L-Isoleucine  (cytoplasm)

9500. r_PAS_chr3_1036_subunit_degradation
   760 H2O + 760 ATP + PAS_chr3_1036_subunit → 760 H+ + 760 Phosphate + 19 L-Glutamine + 41 L-Glutamate + 760 ADP + 6 L-Methionine + 66 L-Serine + 28 L-Alanine + 68 L-Aspartate + 30 Glycine + 37 L-Asparagine + 43 L-Arginine + 4 L-Tryptophan + 23 L-Phenylalanine + 57 L-Lysine + 14 L-Tyrosine + 27 L-Threonine + 3 L-Cysteine + 46 L-Leucine + 10 L-Histidine + 32 L-Valine + 13 L-Proline + 19 L-Isoleucine  (cytoplasm)

9501. r_PAS_chr3_1041_subunit_degradation
   163 H2O + 163 ATP + PAS_chr3_1041_subunit → 163 H+ + 163 Phosphate + 7 L-Glutamine + 6 L-Glutamate + 163 ADP + 3 L-Methionine + 9 L-Serine + 13 L-Alanine + 6 L-Aspartate + 4 Glycine + 7 L-Asparagine + 5 L-Arginine + 3 L-Phenylalanine + 8 L-Lysine + 2 L-Tyrosine + 8 L-Threonine + 2 L-Cysteine + 15 L-Leucine + L-Histidine + 9 L-Valine + 8 L-Proline + 11 L-Isoleucine  (cytoplasm)

9502. r_PAS_chr3_1103_subunit_degradation
   330 H2O + 330 ATP + PAS_chr3_1103_subunit → 330 H+ + 330 Phosphate + 10 L-Glutamine + 32 L-Glutamate + 330 ADP + 3 L-Methionine + 16 L-Serine + 17 L-Alanine + 15 L-Aspartate + 11 Glycine + 15 L-Asparagine + 27 L-Arginine + L-Tryptophan + 7 L-Phenylalanine + 34 L-Lysine + 7 L-Tyrosine + 12 L-Threonine + 15 L-Leucine + 4 L-Histidine + 12 L-Valine + 5 L-Proline + 12 L-Isoleucine  (cytoplasm)

9503. r_PAS_chr3_1118_subunit_degradation
   937 H2O + 937 ATP + PAS_chr3_1118_subunit → 937 H+ + 937 Phosphate + 31 L-Glutamine + 47 L-Glutamate + 937 ADP + 13 L-Methionine + 56 L-Serine + 33 L-Alanine + 44 L-Aspartate + 36 Glycine + 34 L-Asparagine + 45 L-Arginine + 3 L-Tryptophan + 22 L-Phenylalanine + 58 L-Lysine + 20 L-Tyrosine + 50 L-Threonine + 9 L-Cysteine + 86 L-Leucine + 16 L-Histidine + 49 L-Valine + 35 L-Proline + 35 L-Isoleucine  (cytoplasm)

9504. r_PAS_chr3_1129_subunit_degradation
   331 H2O + 331 ATP + PAS_chr3_1129_subunit → 331 H+ + 331 Phosphate + 12 L-Glutamine + 26 L-Glutamate + 331 ADP + 7 L-Methionine + 28 L-Serine + 19 L-Alanine + 16 L-Aspartate + 20 Glycine + 3 L-Asparagine + 11 L-Arginine + 8 L-Phenylalanine + 14 L-Lysine + 9 L-Tyrosine + 13 L-Threonine + 3 L-Cysteine + 27 L-Leucine + 5 L-Histidine + 15 L-Valine + 6 L-Proline + 14 L-Isoleucine  (cytoplasm)

9505. r_PAS_chr4_0030_subunit_degradation
   904 H2O + 904 ATP + PAS_chr4_0030_subunit → 904 H+ + 904 Phosphate + 19 L-Glutamine + 46 L-Glutamate + 904 ADP + 13 L-Methionine + 58 L-Serine + 36 L-Alanine + 42 L-Aspartate + 53 Glycine + 24 L-Asparagine + 38 L-Arginine + 4 L-Tryptophan + 29 L-Phenylalanine + 56 L-Lysine + 13 L-Tyrosine + 60 L-Threonine + 7 L-Cysteine + 71 L-Leucine + 19 L-Histidine + 43 L-Valine + 29 L-Proline + 37 L-Isoleucine  (cytoplasm)

9506. r_PAS_chr4_0105_subunit_degradation
   825 H2O + 825 ATP + PAS_chr4_0105_subunit → 825 H+ + 825 Phosphate + 23 L-Glutamine + 43 L-Glutamate + 825 ADP + 22 L-Methionine + 41 L-Serine + 42 L-Alanine + 49 L-Aspartate + 28 Glycine + 28 L-Asparagine + 53 L-Arginine + 3 L-Tryptophan + 19 L-Phenylalanine + 55 L-Lysine + 20 L-Tyrosine + 31 L-Threonine + 7 L-Cysteine + 54 L-Leucine + 15 L-Histidine + 41 L-Valine + 24 L-Proline + 38 L-Isoleucine  (cytoplasm)

9507. r_PAS_chr4_0185_subunit_degradation
   470 H2O + 470 ATP + PAS_chr4_0185_subunit → 470 H+ + 470 Phosphate + 8 L-Glutamine + 50 L-Glutamate + 470 ADP + 6 L-Methionine + 64 L-Serine + 29 L-Alanine + 18 L-Aspartate + 39 Glycine + 13 L-Asparagine + 22 L-Arginine + 2 L-Tryptophan + 14 L-Phenylalanine + 31 L-Lysine + 6 L-Tyrosine + 12 L-Threonine + 12 L-Leucine + 3 L-Histidine + 14 L-Valine + 13 L-Proline + 7 L-Isoleucine  (cytoplasm)

9508. r_PAS_chr4_0231_subunit_degradation
   995 H2O + 995 ATP + PAS_chr4_0231_subunit → 995 H+ + 995 Phosphate + 43 L-Glutamine + 74 L-Glutamate + 995 ADP + 15 L-Methionine + 51 L-Serine + 53 L-Alanine + 55 L-Aspartate + 36 Glycine + 28 L-Asparagine + 38 L-Arginine + 4 L-Tryptophan + 29 L-Phenylalanine + 83 L-Lysine + 14 L-Tyrosine + 36 L-Threonine + 6 L-Cysteine + 82 L-Leucine + 15 L-Histidine + 31 L-Valine + 28 L-Proline + 46 L-Isoleucine  (cytoplasm)

9509. r_PAS_chr4_0258_subunit_degradation
   432 H2O + 432 ATP + PAS_chr4_0258_subunit → 432 H+ + 432 Phosphate + 10 L-Glutamine + 21 L-Glutamate + 432 ADP + 7 L-Methionine + 30 L-Serine + 16 L-Alanine + 15 L-Aspartate + 12 Glycine + 17 L-Asparagine + 9 L-Arginine + 2 L-Tryptophan + 12 L-Phenylalanine + 39 L-Lysine + 7 L-Tyrosine + 22 L-Threonine + 2 L-Cysteine + 38 L-Leucine + 14 L-Histidine + 21 L-Valine + 15 L-Proline + 25 L-Isoleucine  (cytoplasm)

9510. r_PAS_chr4_0278_subunit_degradation
   677 H2O + 677 ATP + PAS_chr4_0278_subunit → 677 H+ + 677 Phosphate + 14 L-Glutamine + 53 L-Glutamate + 677 ADP + 8 L-Methionine + 41 L-Serine + 58 L-Alanine + 40 L-Aspartate + 20 Glycine + 14 L-Asparagine + 21 L-Arginine + 2 L-Tryptophan + 9 L-Phenylalanine + 73 L-Lysine + 14 L-Tyrosine + 27 L-Threonine + 56 L-Leucine + 7 L-Histidine + 34 L-Valine + 10 L-Proline + 21 L-Isoleucine  (cytoplasm)

9511. r_PAS_chr4_0299_subunit_degradation
   159 H2O + 159 ATP + PAS_chr4_0299_subunit → 159 H+ + 159 Phosphate + 5 L-Glutamine + 15 L-Glutamate + 159 ADP + 3 L-Methionine + 7 L-Serine + 7 L-Alanine + 14 L-Aspartate + Glycine + 8 L-Asparagine + 5 L-Arginine + 3 L-Tryptophan + 5 L-Phenylalanine + 14 L-Lysine + 2 L-Tyrosine + 11 L-Threonine + 12 L-Leucine + L-Histidine + 4 L-Valine + 3 L-Proline + 4 L-Isoleucine  (cytoplasm)

9512. r_PAS_chr4_0423_subunit_degradation
   674 H2O + 674 ATP + PAS_chr4_0423_subunit → 674 H+ + 674 Phosphate + 21 L-Glutamine + 45 L-Glutamate + 674 ADP + 6 L-Methionine + 25 L-Serine + 34 L-Alanine + 34 L-Aspartate + 28 Glycine + 22 L-Asparagine + 37 L-Arginine + 7 L-Tryptophan + 16 L-Phenylalanine + 53 L-Lysine + 12 L-Tyrosine + 31 L-Threonine + 6 L-Cysteine + 45 L-Leucine + 13 L-Histidine + 34 L-Valine + 21 L-Proline + 30 L-Isoleucine  (cytoplasm)

9513. r_PAS_chr4_0464_subunit_degradation
   1076 H2O + 1076 ATP + PAS_chr4_0464_subunit → 1076 H+ + 1076 Phosphate + 41 L-Glutamine + 86 L-Glutamate + 1076 ADP + 22 L-Methionine + 47 L-Serine + 52 L-Alanine + 67 L-Aspartate + 36 Glycine + 39 L-Asparagine + 44 L-Arginine + 10 L-Tryptophan + 26 L-Phenylalanine + 106 L-Lysine + 12 L-Tyrosine + 37 L-Threonine + 8 L-Cysteine + 71 L-Leucine + 12 L-Histidine + 52 L-Valine + 24 L-Proline + 37 L-Isoleucine  (cytoplasm)

9514. r_PAS_chr4_0512_subunit_degradation
   1066 H2O + 1066 ATP + PAS_chr4_0512_subunit → 1066 H+ + 1066 Phosphate + 43 L-Glutamine + 86 L-Glutamate + 1066 ADP + 16 L-Methionine + 60 L-Serine + 31 L-Alanine + 56 L-Aspartate + 38 Glycine + 37 L-Asparagine + 49 L-Arginine + 2 L-Tryptophan + 28 L-Phenylalanine + 84 L-Lysine + 25 L-Tyrosine + 52 L-Threonine + 2 L-Cysteine + 79 L-Leucine + 17 L-Histidine + 49 L-Valine + 27 L-Proline + 40 L-Isoleucine  (cytoplasm)

9515. r_PAS_chr4_0547_subunit_degradation
   232 H2O + 232 ATP + PAS_chr4_0547_subunit → 232 H+ + 232 Phosphate + 8 L-Glutamine + 23 L-Glutamate + 232 ADP + 3 L-Methionine + 25 L-Serine + 7 L-Alanine + 15 L-Aspartate + 8 Glycine + 13 L-Asparagine + 9 L-Arginine + 4 L-Phenylalanine + 18 L-Lysine + 4 L-Tyrosine + 7 L-Threonine + 21 L-Leucine + 2 L-Histidine + 6 L-Valine + 2 L-Proline + 5 L-Isoleucine  (cytoplasm)

9516. r_PAS_chr4_0661_subunit_degradation
   388 H2O + 388 ATP + PAS_chr4_0661_subunit → 388 H+ + 388 Phosphate + 13 L-Glutamine + 34 L-Glutamate + 388 ADP + 6 L-Methionine + 16 L-Serine + 17 L-Alanine + 32 L-Aspartate + 13 Glycine + 14 L-Asparagine + 22 L-Arginine + 5 L-Tryptophan + 3 L-Phenylalanine + 30 L-Lysine + 10 L-Tyrosine + 10 L-Threonine + 5 L-Cysteine + 23 L-Leucine + 4 L-Histidine + 24 L-Valine + 4 L-Proline + 15 L-Isoleucine  (cytoplasm)

9517. r_PAS_chr4_0667_subunit_degradation
   1123 H2O + 1123 ATP + PAS_chr4_0667_subunit → 1123 H+ + 1123 Phosphate + 33 L-Glutamine + 117 L-Glutamate + 1123 ADP + 20 L-Methionine + 69 L-Serine + 56 L-Alanine + 84 L-Aspartate + 36 Glycine + 38 L-Asparagine + 56 L-Arginine + 7 L-Tryptophan + 18 L-Phenylalanine + 98 L-Lysine + 14 L-Tyrosine + 44 L-Threonine + 61 L-Leucine + 13 L-Histidine + 44 L-Valine + 25 L-Proline + 32 L-Isoleucine  (cytoplasm)

9518. r_PAS_chr4_0701_subunit_degradation
   607 H2O + 607 ATP + PAS_chr4_0701_subunit → 607 H+ + 607 Phosphate + 22 L-Glutamine + 46 L-Glutamate + 607 ADP + 8 L-Methionine + 25 L-Serine + 33 L-Alanine + 35 L-Aspartate + 20 Glycine + 15 L-Asparagine + 25 L-Arginine + 5 L-Tryptophan + 29 L-Phenylalanine + 38 L-Lysine + 16 L-Tyrosine + 27 L-Threonine + 2 L-Cysteine + 39 L-Leucine + 11 L-Histidine + 28 L-Valine + 22 L-Proline + 22 L-Isoleucine  (cytoplasm)

9519. r_PAS_chr4_0716_subunit_degradation
   757 H2O + 757 ATP + PAS_chr4_0716_subunit → 757 H+ + 757 Phosphate + 26 L-Glutamine + 62 L-Glutamate + 757 ADP + 8 L-Methionine + 38 L-Serine + 35 L-Alanine + 41 L-Aspartate + 28 Glycine + 26 L-Asparagine + 27 L-Arginine + 4 L-Tryptophan + 24 L-Phenylalanine + 67 L-Lysine + 21 L-Tyrosine + 28 L-Threonine + 3 L-Cysteine + 56 L-Leucine + 4 L-Histidine + 35 L-Valine + 24 L-Proline + 27 L-Isoleucine  (cytoplasm)